purine nucleobases degradation II (anaerobic) in an organism or community that the file does not name
Subsystem of Core_model_1_0_0_alpha (Toepfer-Lab/C3-C4_spectrum), a genome-scale metabolic model of an organism or community that the file does not name. It holds 8 reactions.

1. 1.2.1.2-RXN:NIL (1.2.1.2_RXN_m)
   NAD + Formate -> CARBON-DIOXIDE + NADH  (mitochondrion)

2. 1.2.1.2-RXN:NIL (1.2.1.2_RXN_p)
   NAD + Formate -> CARBON-DIOXIDE + NADH  (plastid)

3. FORMATETHFLIG-RXN:Formate--tetrahydrofolate ligase (FORMATETHFLIG_RXN_p), EC 6.3.4.3
   Formate [plastid] + Tetrahydrofolate [plastid] + ATP [plastid] -> Pi [cytoplasm] + ADP [plastid] + 10-FORMYL-THF [plastid]

4. GLYOHMETRANS-RXN:NIL (GLYOHMETRANS_RXN_c), EC 2.1.2.1
   L-Serine + Tetrahydrofolate <-> Glycine + H2O + METHYLENE-THF  (cytoplasm)

5. METHYLENETHFDEHYDROG-NADP-RXN:Methylenetetrahydrofolate dehydrogenase (NADP+) (METHYLENETHFDEHYDROG_NADP_RXN_c), EC 1.5.1.5
   NADP + METHYLENE-THF -> NADPH + 5-10-METHENYL-THF  (cytoplasm)

6. METHENYLTHFCYCLOHYDRO-RXN:Methenyltetrahydrofolate cyclohydrolase (METHENYLTHFCYCLOHYDRO_RXN_c), EC 3.5.4.9
   5-10-METHENYL-THF + H2O -> H+ + 10-FORMYL-THF  (cytoplasm)

7. GLYOHMETRANS-RXN:NIL (GLYOHMETRANS_RXN_m), EC 2.1.2.1
   L-Serine + Tetrahydrofolate <-> METHYLENE-THF + Glycine + H2O  (mitochondrion)

8. GLYOHMETRANS-RXN:NIL (GLYOHMETRANS_RXN_p), EC 2.1.2.1
   Tetrahydrofolate + L-Serine <-> Glycine + H2O + METHYLENE-THF  (plastid)